Gut microbiome atlas model msp_0237: Lysine biosynthesis
Organism: Roseburia sp. CAG:182 (metagenomic species pangenome msp_0237)
14 reactions.
The model file names no subsystems; reactions are grouped by the subsystem or pathway that their identifiers have in BiGG, VMH, KEGG or MetaCyc, so a group may be only a fragment of its pathway.

1. 2-Hydroxybutane-1,2,4-tricarboxylate 2-oxoglutarate-lyase (rxn00202), EC 2.3.3.14, 4.1.3.21
   H2O + Acetyl-CoA + 2-Oxoglutarate -> CoA + H+ + Homocitrate  (cytosol)

2. L-2-Aminoadipate:2-oxoglutarate aminotransferase (rxn01423), EC 2.6.1.39
   2-Oxoglutarate + L-2-Aminoadipate <-> L-Glutamate + 2-Oxoadipate  (cytosol)

3. Acetyl-L,L-diaminopimelate aminotransferase (rxn03086), EC 2.6.1.-
   2-Oxoglutarate + N-acetyl-LL-2,6-diaminopimelate <-> L-Glutamate + L-2-Acetamido-6-oxopimelate  (cytosol)

4. N-Succinyl-L-2,6-diaminoheptanedioate:2-ocoglytarate (rxn03087), EC 2.6.1.17
   2-Oxoglutarate + N-Succinyl-L-2,6-diaminopimelate <-> L-Glutamate + N-Succinyl-L-2-amino-6-oxopimelate  (cytosol)

5. Acetyl-CoA:L-2,3,4,5-tetrahydrodipicolinate N2-acetyltransferase (rxn03030), EC 2.3.1.89
   H2O + Acetyl-CoA + tetrahydrodipicolinate <-> CoA + L-2-Acetamido-6-oxopimelate  (cytosol)

6. N6-Acetyl-LL-2,6-diaminoheptanedioate amidohydrolase (rxn01972), EC 3.5.1.47
   H2O + N-acetyl-LL-2,6-diaminopimelate -> Acetate + LL-2,6-Diaminopimelate  (cytosol)

7. LL-2,6-Diaminoheptanedioate 2-epimerase (rxn01974), EC 5.1.1.7
   LL-2,6-Diaminopimelate <-> meso-2,6-Diaminopimelate  (cytosol)

8. meso-2,6-Diaminoheptanedioate carboxy-lyase (rxn00313), EC 4.1.1.20
   H+ + meso-2,6-Diaminopimelate -> CO2 + L-Lysine  (cytosol)

9. N6-(L-1,3-Dicarboxypropyl)-L-lysine:NAD+ oxidoreductase (rxn00510), EC 1.5.1.7
   NADH + 2-Oxoglutarate + L-Lysine + H+ -> H2O + NAD + Saccharopine  (cytosol)

10. UDP-N-acetylmuramoyl-L-alanyl-D-glutamate:meso-2,6- (rxn02011), EC 6.3.2.13
   ATP + meso-2,6-Diaminopimelate + UDP-N-acetylmuramoyl-L-alanyl-D-glutamate -> ADP + Phosphate + H+ + UDP-N-acetylmuramoyl-L-alanyl-D-gamma-glutamyl-meso-2-6-diaminopimelate  (cytosol)

11. UDP-N-acetylmuramoyl-L-alanyl-D-glutamyl-meso-2,6- (rxn03164), EC 6.3.2.10, 6.3.2.15
   ATP + Ala-Ala + UDP-N-acetylmuramoyl-L-alanyl-D-gamma-glutamyl-meso-2-6-diaminopimelate -> ADP + Phosphate + H+ + UDP-N-acetylmuramoyl-L-alanyl-D-glutamyl-6-carboxy-L-lysyl-D-alanyl- D-alanine  (cytosol)

12. LL-2,6-diaminoheptanedioate:2-oxoglutarate aminotransferase (rxn07441), EC 2.6.1.83
   2-Oxoglutarate + LL-2,6-Diaminopimelate -> H2O + L-Glutamate + H+ + tetrahydrodipicolinate  (cytosol)

13. 2,3,4,5-Tetrahydrodipicolinate:NAD+ oxidoreductase (rxn02928), EC 1.3.1.26
   NAD + tetrahydrodipicolinate <-> NADH + H+ + Dihydrodipicolinate  (cytosol)

14. 2,3,4,5-Tetrahydrodipicolinate:NADP+ oxidoreductase (rxn02929), EC 1.3.1.26
   NADP + tetrahydrodipicolinate <-> NADPH + H+ + Dihydrodipicolinate  (cytosol)